ecMouseGEM_batch (ecModels, model): Transport reactions (part 17 of 34)
Organism: an organism that the file does not name
8332 reactions and 580 genes.

3835. (No11)
   4.6296e-05 prot_Q60714 [cytosol] + pmet_MA-R00266 [extracellular] -> elaidate [cytosol]
   Genes: Slc27a1

3836. (No12)
   4.6296e-05 prot_O88561 [cytosol] + pmet_MA-R00266 [extracellular] -> elaidate [cytosol]
   Genes: Slc27a3

3837. (No13)
   4.6296e-05 prot_Q91VE0 [cytosol] + pmet_MA-R00266 [extracellular] -> elaidate [cytosol]
   Genes: Slc27a4

3838. (No14)
   4.6296e-05 prot_E9Q9W4 [cytosol] + pmet_MA-R00266 [extracellular] -> elaidate [cytosol]
   Genes: Slc27a6

3839. MA-R09774
   EPA [lysosome] -> EPA [cytosol]

3840. MA-R02575
   EPA [cytosol] -> EPA [peroxisome]

3841. (reversible)
   EPA [peroxisome] -> EPA [cytosol]

3842. MA-R02564
   EPA [cytosol] -> EPA [nucleus]

3843. (reversible)
   EPA [nucleus] -> EPA [cytosol]

3844. MA-R02569
   EPA [cytosol] -> EPA [endoplasmic reticulum]

3845. (reversible)
   EPA [endoplasmic reticulum] -> EPA [cytosol]

3846. (No1)
   ATP [cytosol] + EPA [cytosol] + H2O [cytosol] + 5.2214e-06 prot_P41233 [cytosol] -> ADP [cytosol] + EPA [extracellular] + H+ [cytosol] + Pi [cytosol]
   Genes: Abca1

3847. (arm)
   EPA -> pmet_MA-R00360  (extracellular)
   Genes: Cd36 or Fabp1 or Fabp12 or Fabp2 or Fabp3 or Fabp4 or Fabp5 or Fabp6 or Fabp7 or Fabp9 or Slc27a1 or Slc27a3 or Slc27a4 or Slc27a6

3848. (No1)
   4.6296e-05 prot_Q08857 [cytosol] + pmet_MA-R00360 [extracellular] -> EPA [cytosol]
   Genes: Cd36

3849. (arm)
   EPA + H+ + NADPH + O2 -> pmet_MA-R02585  (cytosol)
   Genes: Ptgs1 or Ptgs2

3850. (No1)
   0.041646 prot_P22437 + pmet_MA-R02585 -> (18R)-HEPE + H2O + NADP+  (cytosol)
   Genes: Ptgs1

3851. Transport (ATP-Dependent) into Extracellular Space (No1)
   (18R)-HEPE [cytosol] + ATP [cytosol] + H2O [cytosol] + 5.2214e-06 prot_O35379 [cytosol] -> ADP [cytosol] + H+ [cytosol] + Pi [cytosol] + (18R)-HEPE [extracellular]
   Genes: Abcc1

3852. (No2)
   0.041646 prot_Q05769 + pmet_MA-R02585 -> (18R)-HEPE + H2O + NADP+  (cytosol)
   Genes: Ptgs2

3853. (No2)
   4.6296e-05 prot_P12710 [cytosol] + pmet_MA-R00360 [extracellular] -> EPA [cytosol]
   Genes: Fabp1

3854. (No3)
   4.6296e-05 prot_Q9DAK4 [cytosol] + pmet_MA-R00360 [extracellular] -> EPA [cytosol]
   Genes: Fabp12

3855. (No4)
   4.6296e-05 prot_P55050 [cytosol] + pmet_MA-R00360 [extracellular] -> EPA [cytosol]
   Genes: Fabp2

3856. (No5)
   4.6296e-05 prot_P11404 [cytosol] + pmet_MA-R00360 [extracellular] -> EPA [cytosol]
   Genes: Fabp3

3857. (No6)
   4.6296e-05 prot_P04117 [cytosol] + pmet_MA-R00360 [extracellular] -> EPA [cytosol]
   Genes: Fabp4

3858. (No7)
   4.6296e-05 prot_Q05816 [cytosol] + pmet_MA-R00360 [extracellular] -> EPA [cytosol]
   Genes: Fabp5

3859. (No8)
   4.6296e-05 prot_P51162 [cytosol] + pmet_MA-R00360 [extracellular] -> EPA [cytosol]
   Genes: Fabp6

3860. (No9)
   4.6296e-05 prot_P51880 [cytosol] + pmet_MA-R00360 [extracellular] -> EPA [cytosol]
   Genes: Fabp7

3861. (No10)
   4.6296e-05 prot_O08716 [cytosol] + pmet_MA-R00360 [extracellular] -> EPA [cytosol]
   Genes: Fabp9

3862. (No11)
   4.6296e-05 prot_Q60714 [cytosol] + pmet_MA-R00360 [extracellular] -> EPA [cytosol]
   Genes: Slc27a1

3863. (No12)
   4.6296e-05 prot_O88561 [cytosol] + pmet_MA-R00360 [extracellular] -> EPA [cytosol]
   Genes: Slc27a3

3864. (No13)
   4.6296e-05 prot_Q91VE0 [cytosol] + pmet_MA-R00360 [extracellular] -> EPA [cytosol]
   Genes: Slc27a4

3865. (No14)
   4.6296e-05 prot_E9Q9W4 [cytosol] + pmet_MA-R00360 [extracellular] -> EPA [cytosol]
   Genes: Slc27a6

3866. MA-R09775
   gamma-linolenate [lysosome] -> gamma-linolenate [cytosol]

3867. MA-R09776
   henicosanoic acid [lysosome] -> henicosanoic acid [cytosol]

3868. (No1)
   ATP [cytosol] + H2O [cytosol] + henicosanoic acid [cytosol] + 5.2214e-06 prot_P41233 [cytosol] -> ADP [cytosol] + H+ [cytosol] + henicosanoic acid [extracellular] + Pi [cytosol]
   Genes: Abca1

3869. (arm)
   henicosanoic acid -> pmet_MA-R00308  (extracellular)
   Genes: Cd36 or Fabp1 or Fabp12 or Fabp2 or Fabp3 or Fabp4 or Fabp5 or Fabp6 or Fabp7 or Fabp9 or Slc27a1 or Slc27a3 or Slc27a4 or Slc27a6

3870. (No1)
   4.6296e-05 prot_Q08857 [cytosol] + pmet_MA-R00308 [extracellular] -> henicosanoic acid [cytosol]
   Genes: Cd36

3871. (No2)
   4.6296e-05 prot_P12710 [cytosol] + pmet_MA-R00308 [extracellular] -> henicosanoic acid [cytosol]
   Genes: Fabp1

3872. (No3)
   4.6296e-05 prot_Q9DAK4 [cytosol] + pmet_MA-R00308 [extracellular] -> henicosanoic acid [cytosol]
   Genes: Fabp12

3873. (No4)
   4.6296e-05 prot_P55050 [cytosol] + pmet_MA-R00308 [extracellular] -> henicosanoic acid [cytosol]
   Genes: Fabp2

3874. (No5)
   4.6296e-05 prot_P11404 [cytosol] + pmet_MA-R00308 [extracellular] -> henicosanoic acid [cytosol]
   Genes: Fabp3

3875. (No6)
   4.6296e-05 prot_P04117 [cytosol] + pmet_MA-R00308 [extracellular] -> henicosanoic acid [cytosol]
   Genes: Fabp4

3876. (No7)
   4.6296e-05 prot_Q05816 [cytosol] + pmet_MA-R00308 [extracellular] -> henicosanoic acid [cytosol]
   Genes: Fabp5

3877. (No8)
   4.6296e-05 prot_P51162 [cytosol] + pmet_MA-R00308 [extracellular] -> henicosanoic acid [cytosol]
   Genes: Fabp6

3878. (No9)
   4.6296e-05 prot_P51880 [cytosol] + pmet_MA-R00308 [extracellular] -> henicosanoic acid [cytosol]
   Genes: Fabp7

3879. (No10)
   4.6296e-05 prot_O08716 [cytosol] + pmet_MA-R00308 [extracellular] -> henicosanoic acid [cytosol]
   Genes: Fabp9

3880. (No11)
   4.6296e-05 prot_Q60714 [cytosol] + pmet_MA-R00308 [extracellular] -> henicosanoic acid [cytosol]
   Genes: Slc27a1

3881. (No12)
   4.6296e-05 prot_O88561 [cytosol] + pmet_MA-R00308 [extracellular] -> henicosanoic acid [cytosol]
   Genes: Slc27a3

3882. (No13)
   4.6296e-05 prot_Q91VE0 [cytosol] + pmet_MA-R00308 [extracellular] -> henicosanoic acid [cytosol]
   Genes: Slc27a4

3883. (No14)
   4.6296e-05 prot_E9Q9W4 [cytosol] + pmet_MA-R00308 [extracellular] -> henicosanoic acid [cytosol]
   Genes: Slc27a6

3884. MA-R09777
   lauric acid [lysosome] -> lauric acid [cytosol]

3885. (arm)
   ATP + H2O + lauric acid -> pmet_MA-R00190  (cytosol)
   Genes: Abca1 or Ap1g1 or Car1 or Car12 or Car13 or Car14 or Car2 or Car3 or Car4 or Car5a or Car5b or Car6 or Car7 or Car8 or Car9 or Nae1

3886. (No1)
   5.2214e-06 prot_P41233 [cytosol] + pmet_MA-R00190 [cytosol] -> ADP [cytosol] + H+ [cytosol] + lauric acid [extracellular] + Pi [cytosol]
   Genes: Abca1

3887. (arm)
   lauric acid -> pmet_MA-R00187  (extracellular)
   Genes: Cd36 or Fabp1 or Fabp12 or Fabp2 or Fabp3 or Fabp4 or Fabp5 or Fabp6 or Fabp7 or Fabp9 or Slc27a1 or Slc27a3 or Slc27a4 or Slc27a6

3888. (No1)
   4.6296e-05 prot_Q08857 [cytosol] + pmet_MA-R00187 [extracellular] -> lauric acid [cytosol]
   Genes: Cd36

3889. (No2)
   4.6296e-05 prot_P12710 [cytosol] + pmet_MA-R00187 [extracellular] -> lauric acid [cytosol]
   Genes: Fabp1

3890. (No3)
   4.6296e-05 prot_Q9DAK4 [cytosol] + pmet_MA-R00187 [extracellular] -> lauric acid [cytosol]
   Genes: Fabp12

3891. (No4)
   4.6296e-05 prot_P55050 [cytosol] + pmet_MA-R00187 [extracellular] -> lauric acid [cytosol]
   Genes: Fabp2

3892. (No5)
   4.6296e-05 prot_P11404 [cytosol] + pmet_MA-R00187 [extracellular] -> lauric acid [cytosol]
   Genes: Fabp3

3893. (No6)
   4.6296e-05 prot_P04117 [cytosol] + pmet_MA-R00187 [extracellular] -> lauric acid [cytosol]
   Genes: Fabp4

3894. (No7)
   4.6296e-05 prot_Q05816 [cytosol] + pmet_MA-R00187 [extracellular] -> lauric acid [cytosol]
   Genes: Fabp5

3895. (No8)
   4.6296e-05 prot_P51162 [cytosol] + pmet_MA-R00187 [extracellular] -> lauric acid [cytosol]
   Genes: Fabp6

3896. (No9)
   4.6296e-05 prot_P51880 [cytosol] + pmet_MA-R00187 [extracellular] -> lauric acid [cytosol]
   Genes: Fabp7

3897. (No10)
   4.6296e-05 prot_O08716 [cytosol] + pmet_MA-R00187 [extracellular] -> lauric acid [cytosol]
   Genes: Fabp9

3898. (No11)
   4.6296e-05 prot_Q60714 [cytosol] + pmet_MA-R00187 [extracellular] -> lauric acid [cytosol]
   Genes: Slc27a1

3899. (No12)
   4.6296e-05 prot_O88561 [cytosol] + pmet_MA-R00187 [extracellular] -> lauric acid [cytosol]
   Genes: Slc27a3

3900. (No13)
   4.6296e-05 prot_Q91VE0 [cytosol] + pmet_MA-R00187 [extracellular] -> lauric acid [cytosol]
   Genes: Slc27a4

3901. (No14)
   4.6296e-05 prot_E9Q9W4 [cytosol] + pmet_MA-R00187 [extracellular] -> lauric acid [cytosol]
   Genes: Slc27a6

3902. (No2)
   pmet_MA-R00190 [cytosol] + 2.9551e-10 prot_P22892 [cytosol] -> ADP [cytosol] + H+ [cytosol] + lauric acid [extracellular] + Pi [cytosol]
   Genes: Ap1g1

3903. (No3)
   2.9551e-10 prot_P13634 [cytosol] + pmet_MA-R00190 [cytosol] -> ADP [cytosol] + H+ [cytosol] + lauric acid [extracellular] + Pi [cytosol]
   Genes: Car1

3904. (No4)
   2.9551e-10 prot_Q8CI85 [cytosol] + pmet_MA-R00190 [cytosol] -> ADP [cytosol] + H+ [cytosol] + lauric acid [extracellular] + Pi [cytosol]
   Genes: Car12

3905. (No5)
   2.9551e-10 prot_Q9D6N1 [cytosol] + pmet_MA-R00190 [cytosol] -> ADP [cytosol] + H+ [cytosol] + lauric acid [extracellular] + Pi [cytosol]
   Genes: Car13

3906. (No6)
   2.9551e-10 prot_Q9WVT6 [cytosol] + pmet_MA-R00190 [cytosol] -> ADP [cytosol] + H+ [cytosol] + lauric acid [extracellular] + Pi [cytosol]
   Genes: Car14

3907. (No7)
   2.9551e-10 prot_P00920 [cytosol] + pmet_MA-R00190 [cytosol] -> ADP [cytosol] + H+ [cytosol] + lauric acid [extracellular] + Pi [cytosol]
   Genes: Car2

3908. (No8)
   2.9551e-10 prot_P16015 [cytosol] + pmet_MA-R00190 [cytosol] -> ADP [cytosol] + H+ [cytosol] + lauric acid [extracellular] + Pi [cytosol]
   Genes: Car3

3909. (No9)
   2.9551e-10 prot_Q64444 [cytosol] + pmet_MA-R00190 [cytosol] -> ADP [cytosol] + H+ [cytosol] + lauric acid [extracellular] + Pi [cytosol]
   Genes: Car4

3910. (No10)
   2.9551e-10 prot_P23589 [cytosol] + pmet_MA-R00190 [cytosol] -> ADP [cytosol] + H+ [cytosol] + lauric acid [extracellular] + Pi [cytosol]
   Genes: Car5a

3911. (No11)
   2.9551e-10 prot_Q9QZA0 [cytosol] + pmet_MA-R00190 [cytosol] -> ADP [cytosol] + H+ [cytosol] + lauric acid [extracellular] + Pi [cytosol]
   Genes: Car5b

3912. (No12)
   2.9551e-10 prot_P18761 [cytosol] + pmet_MA-R00190 [cytosol] -> ADP [cytosol] + H+ [cytosol] + lauric acid [extracellular] + Pi [cytosol]
   Genes: Car6

3913. (No13)
   2.9551e-10 prot_Q9ERQ8 [cytosol] + pmet_MA-R00190 [cytosol] -> ADP [cytosol] + H+ [cytosol] + lauric acid [extracellular] + Pi [cytosol]
   Genes: Car7

3914. (No14)
   2.9551e-10 prot_P28651 [cytosol] + pmet_MA-R00190 [cytosol] -> ADP [cytosol] + H+ [cytosol] + lauric acid [extracellular] + Pi [cytosol]
   Genes: Car8

3915. (No15)
   2.9551e-10 prot_Q8VHB5 [cytosol] + pmet_MA-R00190 [cytosol] -> ADP [cytosol] + H+ [cytosol] + lauric acid [extracellular] + Pi [cytosol]
   Genes: Car9

3916. (No16)
   2.9551e-10 prot_Q8VBW6 [cytosol] + pmet_MA-R00190 [cytosol] -> ADP [cytosol] + H+ [cytosol] + lauric acid [extracellular] + Pi [cytosol]
   Genes: Nae1

3917. MA-R09778
   lignocerate [lysosome] -> lignocerate [cytosol]

3918. (No1)
   ATP [cytosol] + H2O [cytosol] + lignocerate [cytosol] + 5.2214e-06 prot_P41233 [cytosol] -> ADP [cytosol] + H+ [cytosol] + lignocerate [extracellular] + Pi [cytosol]
   Genes: Abca1

3919. (arm)
   lignocerate -> pmet_MA-R00330  (extracellular)
   Genes: Cd36 or Fabp1 or Fabp12 or Fabp2 or Fabp3 or Fabp4 or Fabp5 or Fabp6 or Fabp7 or Fabp9 or Slc27a1 or Slc27a3 or Slc27a4 or Slc27a6

3920. (No1)
   4.6296e-05 prot_Q08857 [cytosol] + pmet_MA-R00330 [extracellular] -> lignocerate [cytosol]
   Genes: Cd36

3921. (No2)
   4.6296e-05 prot_P12710 [cytosol] + pmet_MA-R00330 [extracellular] -> lignocerate [cytosol]
   Genes: Fabp1

3922. (No3)
   4.6296e-05 prot_Q9DAK4 [cytosol] + pmet_MA-R00330 [extracellular] -> lignocerate [cytosol]
   Genes: Fabp12

3923. (No4)
   4.6296e-05 prot_P55050 [cytosol] + pmet_MA-R00330 [extracellular] -> lignocerate [cytosol]
   Genes: Fabp2

3924. (No5)
   4.6296e-05 prot_P11404 [cytosol] + pmet_MA-R00330 [extracellular] -> lignocerate [cytosol]
   Genes: Fabp3

3925. (No6)
   4.6296e-05 prot_P04117 [cytosol] + pmet_MA-R00330 [extracellular] -> lignocerate [cytosol]
   Genes: Fabp4

3926. (No7)
   4.6296e-05 prot_Q05816 [cytosol] + pmet_MA-R00330 [extracellular] -> lignocerate [cytosol]
   Genes: Fabp5

3927. (No8)
   4.6296e-05 prot_P51162 [cytosol] + pmet_MA-R00330 [extracellular] -> lignocerate [cytosol]
   Genes: Fabp6

3928. (No9)
   4.6296e-05 prot_P51880 [cytosol] + pmet_MA-R00330 [extracellular] -> lignocerate [cytosol]
   Genes: Fabp7

3929. (No10)
   4.6296e-05 prot_O08716 [cytosol] + pmet_MA-R00330 [extracellular] -> lignocerate [cytosol]
   Genes: Fabp9

3930. (No11)
   4.6296e-05 prot_Q60714 [cytosol] + pmet_MA-R00330 [extracellular] -> lignocerate [cytosol]
   Genes: Slc27a1

3931. (No12)
   4.6296e-05 prot_O88561 [cytosol] + pmet_MA-R00330 [extracellular] -> lignocerate [cytosol]
   Genes: Slc27a3

3932. (No13)
   4.6296e-05 prot_Q91VE0 [cytosol] + pmet_MA-R00330 [extracellular] -> lignocerate [cytosol]
   Genes: Slc27a4

3933. (No14)
   4.6296e-05 prot_E9Q9W4 [cytosol] + pmet_MA-R00330 [extracellular] -> lignocerate [cytosol]
   Genes: Slc27a6

3934. (arm)
   lignocerate + Na+ -> pmet_MA-R08946  (extracellular)
   Genes: Slc27a1 or Slc27a3 or Slc27a4 or Slc27a6

3935. (No1)
   4.6296e-05 prot_Q60714 [cytosol] + pmet_MA-R08946 [extracellular] -> lignocerate [cytosol] + Na+ [cytosol]
   Genes: Slc27a1

3936. (No2)
   4.6296e-05 prot_O88561 [cytosol] + pmet_MA-R08946 [extracellular] -> lignocerate [cytosol] + Na+ [cytosol]
   Genes: Slc27a3

3937. (No3)
   4.6296e-05 prot_Q91VE0 [cytosol] + pmet_MA-R08946 [extracellular] -> lignocerate [cytosol] + Na+ [cytosol]
   Genes: Slc27a4

3938. (No4)
   4.6296e-05 prot_E9Q9W4 [cytosol] + pmet_MA-R08946 [extracellular] -> lignocerate [cytosol] + Na+ [cytosol]
   Genes: Slc27a6

3939. Lignocerate Transport by FATP (arm)
   ATP [cytosol] + CoA [cytosol] + lignocerate [extracellular] -> pmet_MA-R09894 [cytosol]
   Genes: Slc27a1 or Slc27a2

3940. Lignocerate Transport by FATP (No1)
   4.6296e-05 prot_Q60714 + pmet_MA-R09894 -> AMP + PPi + tetracosanoyl-CoA  (cytosol)
   Genes: Slc27a1

3941. (No1)
   tetracosanoyl-CoA [cytosol] + 2.9551e-10 prot_P48410 [cytosol] -> tetracosanoyl-CoA [peroxisome]
   Genes: Abcd1

3942. (reversible) (No1)
   tetracosanoyl-CoA [peroxisome] + 2.9551e-10 prot_P48410 [cytosol] -> tetracosanoyl-CoA [cytosol]
   Genes: Abcd1

3943. Transport of Lignocericyl Coenzyme A from Cytosol to Peroxisome. (No1)
   ATP [cytosol] + H2O [cytosol] + tetracosanoyl-CoA [cytosol] + 5.2214e-06 prot_P48410 [cytosol] + 5.2214e-06 prot_Q61285 [cytosol] -> ADP [cytosol] + H+ [cytosol] + Pi [cytosol] + tetracosanoyl-CoA [peroxisome]
   Genes: Abcd1 and Abcd2

3944. Lignocerate Transport by FATP (No2)
   4.6296e-05 prot_O35488 + pmet_MA-R09894 -> AMP + PPi + tetracosanoyl-CoA  (cytosol)
   Genes: Slc27a2

3945. MA-R09779
   linoleate [lysosome] -> linoleate [cytosol]

3946. MA-R09780
   linolenate [lysosome] -> linolenate [cytosol]

3947. MA-R09781
   margaric acid [lysosome] -> margaric acid [cytosol]

3948. (No1)
   ATP [cytosol] + H2O [cytosol] + margaric acid [cytosol] + 5.2214e-06 prot_P41233 [cytosol] -> ADP [cytosol] + H+ [cytosol] + margaric acid [extracellular] + Pi [cytosol]
   Genes: Abca1

3949. (arm)
   margaric acid -> pmet_MA-R00236  (extracellular)
   Genes: Cd36 or Fabp1 or Fabp12 or Fabp2 or Fabp3 or Fabp4 or Fabp5 or Fabp6 or Fabp7 or Fabp9 or Slc27a1 or Slc27a3 or Slc27a4 or Slc27a6

3950. (No1)
   4.6296e-05 prot_Q08857 [cytosol] + pmet_MA-R00236 [extracellular] -> margaric acid [cytosol]
   Genes: Cd36

3951. (No2)
   4.6296e-05 prot_P12710 [cytosol] + pmet_MA-R00236 [extracellular] -> margaric acid [cytosol]
   Genes: Fabp1

3952. (No3)
   4.6296e-05 prot_Q9DAK4 [cytosol] + pmet_MA-R00236 [extracellular] -> margaric acid [cytosol]
   Genes: Fabp12

3953. (No4)
   4.6296e-05 prot_P55050 [cytosol] + pmet_MA-R00236 [extracellular] -> margaric acid [cytosol]
   Genes: Fabp2

3954. (No5)
   4.6296e-05 prot_P11404 [cytosol] + pmet_MA-R00236 [extracellular] -> margaric acid [cytosol]
   Genes: Fabp3

3955. (No6)
   4.6296e-05 prot_P04117 [cytosol] + pmet_MA-R00236 [extracellular] -> margaric acid [cytosol]
   Genes: Fabp4

3956. (No7)
   4.6296e-05 prot_Q05816 [cytosol] + pmet_MA-R00236 [extracellular] -> margaric acid [cytosol]
   Genes: Fabp5

3957. (No8)
   4.6296e-05 prot_P51162 [cytosol] + pmet_MA-R00236 [extracellular] -> margaric acid [cytosol]
   Genes: Fabp6

3958. (No9)
   4.6296e-05 prot_P51880 [cytosol] + pmet_MA-R00236 [extracellular] -> margaric acid [cytosol]
   Genes: Fabp7

3959. (No10)
   4.6296e-05 prot_O08716 [cytosol] + pmet_MA-R00236 [extracellular] -> margaric acid [cytosol]
   Genes: Fabp9

3960. (No11)
   4.6296e-05 prot_Q60714 [cytosol] + pmet_MA-R00236 [extracellular] -> margaric acid [cytosol]
   Genes: Slc27a1

3961. (No12)
   4.6296e-05 prot_O88561 [cytosol] + pmet_MA-R00236 [extracellular] -> margaric acid [cytosol]
   Genes: Slc27a3

3962. (No13)
   4.6296e-05 prot_Q91VE0 [cytosol] + pmet_MA-R00236 [extracellular] -> margaric acid [cytosol]
   Genes: Slc27a4

3963. (No14)
   4.6296e-05 prot_E9Q9W4 [cytosol] + pmet_MA-R00236 [extracellular] -> margaric acid [cytosol]
   Genes: Slc27a6

3964. MA-R09782
   mead acid [lysosome] -> mead acid [cytosol]

3965. (No1)
   ATP [cytosol] + H2O [cytosol] + mead acid [cytosol] + 5.2214e-06 prot_P41233 [cytosol] -> ADP [cytosol] + H+ [cytosol] + mead acid [extracellular] + Pi [cytosol]
   Genes: Abca1

3966. (arm)
   mead acid -> pmet_MA-R00304  (extracellular)
   Genes: Cd36 or Fabp1 or Fabp12 or Fabp2 or Fabp3 or Fabp4 or Fabp5 or Fabp6 or Fabp7 or Fabp9 or Slc27a1 or Slc27a3 or Slc27a4 or Slc27a6

3967. (No1)
   4.6296e-05 prot_Q08857 [cytosol] + pmet_MA-R00304 [extracellular] -> mead acid [cytosol]
   Genes: Cd36

3968. (No2)
   4.6296e-05 prot_P12710 [cytosol] + pmet_MA-R00304 [extracellular] -> mead acid [cytosol]
   Genes: Fabp1

3969. (No3)
   4.6296e-05 prot_Q9DAK4 [cytosol] + pmet_MA-R00304 [extracellular] -> mead acid [cytosol]
   Genes: Fabp12

3970. (No4)
   4.6296e-05 prot_P55050 [cytosol] + pmet_MA-R00304 [extracellular] -> mead acid [cytosol]
   Genes: Fabp2

3971. (No5)
   4.6296e-05 prot_P11404 [cytosol] + pmet_MA-R00304 [extracellular] -> mead acid [cytosol]
   Genes: Fabp3

3972. (No6)
   4.6296e-05 prot_P04117 [cytosol] + pmet_MA-R00304 [extracellular] -> mead acid [cytosol]
   Genes: Fabp4

3973. (No7)
   4.6296e-05 prot_Q05816 [cytosol] + pmet_MA-R00304 [extracellular] -> mead acid [cytosol]
   Genes: Fabp5

3974. (No8)
   4.6296e-05 prot_P51162 [cytosol] + pmet_MA-R00304 [extracellular] -> mead acid [cytosol]
   Genes: Fabp6

3975. (No9)
   4.6296e-05 prot_P51880 [cytosol] + pmet_MA-R00304 [extracellular] -> mead acid [cytosol]
   Genes: Fabp7

3976. (No10)
   4.6296e-05 prot_O08716 [cytosol] + pmet_MA-R00304 [extracellular] -> mead acid [cytosol]
   Genes: Fabp9

3977. (No11)
   4.6296e-05 prot_Q60714 [cytosol] + pmet_MA-R00304 [extracellular] -> mead acid [cytosol]
   Genes: Slc27a1

3978. (No12)
   4.6296e-05 prot_O88561 [cytosol] + pmet_MA-R00304 [extracellular] -> mead acid [cytosol]
   Genes: Slc27a3

3979. (No13)
   4.6296e-05 prot_Q91VE0 [cytosol] + pmet_MA-R00304 [extracellular] -> mead acid [cytosol]
   Genes: Slc27a4

3980. (No14)
   4.6296e-05 prot_E9Q9W4 [cytosol] + pmet_MA-R00304 [extracellular] -> mead acid [cytosol]
   Genes: Slc27a6

3981. MA-R09783
   myristic acid [lysosome] -> myristic acid [cytosol]

3982. (No1)
   ATP [cytosol] + H2O [cytosol] + myristic acid [cytosol] + 5.2214e-06 prot_P41233 [cytosol] -> ADP [cytosol] + H+ [cytosol] + myristic acid [extracellular] + Pi [cytosol]
   Genes: Abca1

3983. Uptake of Hexadecanoate
   ATP [cytosol] + CoA [cytosol] + myristic acid [extracellular] -> AMP [cytosol] + myristoyl-CoA [cytosol] + PPi [cytosol]

3984. (arm)
   myristic acid -> pmet_MA-R00195  (extracellular)
   Genes: Cd36 or Fabp1 or Fabp12 or Fabp2 or Fabp3 or Fabp4 or Fabp5 or Fabp6 or Fabp7 or Fabp9 or Slc27a1 or Slc27a3 or Slc27a4 or Slc27a6

3985. (No1)
   4.6296e-05 prot_Q08857 [cytosol] + pmet_MA-R00195 [extracellular] -> myristic acid [cytosol]
   Genes: Cd36

3986. (No2)
   4.6296e-05 prot_P12710 [cytosol] + pmet_MA-R00195 [extracellular] -> myristic acid [cytosol]
   Genes: Fabp1

3987. (No3)
   4.6296e-05 prot_Q9DAK4 [cytosol] + pmet_MA-R00195 [extracellular] -> myristic acid [cytosol]
   Genes: Fabp12

3988. (No4)
   4.6296e-05 prot_P55050 [cytosol] + pmet_MA-R00195 [extracellular] -> myristic acid [cytosol]
   Genes: Fabp2

3989. (No5)
   4.6296e-05 prot_P11404 [cytosol] + pmet_MA-R00195 [extracellular] -> myristic acid [cytosol]
   Genes: Fabp3

3990. (No6)
   4.6296e-05 prot_P04117 [cytosol] + pmet_MA-R00195 [extracellular] -> myristic acid [cytosol]
   Genes: Fabp4

3991. (No7)
   4.6296e-05 prot_Q05816 [cytosol] + pmet_MA-R00195 [extracellular] -> myristic acid [cytosol]
   Genes: Fabp5

3992. (No8)
   4.6296e-05 prot_P51162 [cytosol] + pmet_MA-R00195 [extracellular] -> myristic acid [cytosol]
   Genes: Fabp6

3993. (No9)
   4.6296e-05 prot_P51880 [cytosol] + pmet_MA-R00195 [extracellular] -> myristic acid [cytosol]
   Genes: Fabp7

3994. (No10)
   4.6296e-05 prot_O08716 [cytosol] + pmet_MA-R00195 [extracellular] -> myristic acid [cytosol]
   Genes: Fabp9

3995. (No11)
   4.6296e-05 prot_Q60714 [cytosol] + pmet_MA-R00195 [extracellular] -> myristic acid [cytosol]
   Genes: Slc27a1

3996. (No12)
   4.6296e-05 prot_O88561 [cytosol] + pmet_MA-R00195 [extracellular] -> myristic acid [cytosol]
   Genes: Slc27a3

3997. (No13)
   4.6296e-05 prot_Q91VE0 [cytosol] + pmet_MA-R00195 [extracellular] -> myristic acid [cytosol]
   Genes: Slc27a4

3998. (No14)
   4.6296e-05 prot_E9Q9W4 [cytosol] + pmet_MA-R00195 [extracellular] -> myristic acid [cytosol]
   Genes: Slc27a6

3999. MA-R09784
   nervonic acid [lysosome] -> nervonic acid [cytosol]

4000. (No1)
   ATP [cytosol] + H2O [cytosol] + nervonic acid [cytosol] + 5.2214e-06 prot_P41233 [cytosol] -> ADP [cytosol] + H+ [cytosol] + nervonic acid [extracellular] + Pi [cytosol]
   Genes: Abca1

4001. (arm)
   nervonic acid -> pmet_MA-R00336  (extracellular)
   Genes: Cd36 or Fabp1 or Fabp12 or Fabp2 or Fabp3 or Fabp4 or Fabp5 or Fabp6 or Fabp7 or Fabp9 or Slc27a1 or Slc27a3 or Slc27a4 or Slc27a6

4002. (No1)
   4.6296e-05 prot_Q08857 [cytosol] + pmet_MA-R00336 [extracellular] -> nervonic acid [cytosol]
   Genes: Cd36

4003. (No2)
   4.6296e-05 prot_P12710 [cytosol] + pmet_MA-R00336 [extracellular] -> nervonic acid [cytosol]
   Genes: Fabp1

4004. (No3)
   4.6296e-05 prot_Q9DAK4 [cytosol] + pmet_MA-R00336 [extracellular] -> nervonic acid [cytosol]
   Genes: Fabp12

4005. (No4)
   4.6296e-05 prot_P55050 [cytosol] + pmet_MA-R00336 [extracellular] -> nervonic acid [cytosol]
   Genes: Fabp2

4006. (No5)
   4.6296e-05 prot_P11404 [cytosol] + pmet_MA-R00336 [extracellular] -> nervonic acid [cytosol]
   Genes: Fabp3

4007. (No6)
   4.6296e-05 prot_P04117 [cytosol] + pmet_MA-R00336 [extracellular] -> nervonic acid [cytosol]
   Genes: Fabp4

4008. (No7)
   4.6296e-05 prot_Q05816 [cytosol] + pmet_MA-R00336 [extracellular] -> nervonic acid [cytosol]
   Genes: Fabp5

4009. (No8)
   4.6296e-05 prot_P51162 [cytosol] + pmet_MA-R00336 [extracellular] -> nervonic acid [cytosol]
   Genes: Fabp6

4010. (No9)
   4.6296e-05 prot_P51880 [cytosol] + pmet_MA-R00336 [extracellular] -> nervonic acid [cytosol]
   Genes: Fabp7

4011. (No10)
   4.6296e-05 prot_O08716 [cytosol] + pmet_MA-R00336 [extracellular] -> nervonic acid [cytosol]
   Genes: Fabp9

4012. (No11)
   4.6296e-05 prot_Q60714 [cytosol] + pmet_MA-R00336 [extracellular] -> nervonic acid [cytosol]
   Genes: Slc27a1

4013. (No12)
   4.6296e-05 prot_O88561 [cytosol] + pmet_MA-R00336 [extracellular] -> nervonic acid [cytosol]
   Genes: Slc27a3

4014. (No13)
   4.6296e-05 prot_Q91VE0 [cytosol] + pmet_MA-R00336 [extracellular] -> nervonic acid [cytosol]
   Genes: Slc27a4

4015. (No14)
   4.6296e-05 prot_E9Q9W4 [cytosol] + pmet_MA-R00336 [extracellular] -> nervonic acid [cytosol]
   Genes: Slc27a6

4016. (arm)
   Na+ + nervonic acid -> pmet_MA-R08947  (extracellular)
   Genes: Slc27a1 or Slc27a3 or Slc27a4 or Slc27a6

4017. (No1)
   4.6296e-05 prot_Q60714 [cytosol] + pmet_MA-R08947 [extracellular] -> Na+ [cytosol] + nervonic acid [cytosol]
   Genes: Slc27a1

4018. (No2)
   4.6296e-05 prot_O88561 [cytosol] + pmet_MA-R08947 [extracellular] -> Na+ [cytosol] + nervonic acid [cytosol]
   Genes: Slc27a3

4019. (No3)
   4.6296e-05 prot_Q91VE0 [cytosol] + pmet_MA-R08947 [extracellular] -> Na+ [cytosol] + nervonic acid [cytosol]
   Genes: Slc27a4

4020. (No4)
   4.6296e-05 prot_E9Q9W4 [cytosol] + pmet_MA-R08947 [extracellular] -> Na+ [cytosol] + nervonic acid [cytosol]
   Genes: Slc27a6

4021. Transport of 15-Tetracosenoate, Diffusion (arm)
   ATP [cytosol] + H2O [cytosol] + nervonic acid [extracellular] -> pmet_MA-R11581 [cytosol]
   Genes: Slc27a1 or Slc27a2 or Slc27a3 or Slc27a4 or Slc27a5 or Slc27a6

4022. Transport of 15-Tetracosenoate, Diffusion (No1)
   4.6296e-05 prot_Q60714 + pmet_MA-R11581 -> ADP + H+ + nervonic acid + Pi  (cytosol)
   Genes: Slc27a1

4023. Transport of 15-Tetracosenoate, Diffusion (No2)
   4.6296e-05 prot_O35488 + pmet_MA-R11581 -> ADP + H+ + nervonic acid + Pi  (cytosol)
   Genes: Slc27a2

4024. Transport of 15-Tetracosenoate, Diffusion (No3)
   4.6296e-05 prot_O88561 + pmet_MA-R11581 -> ADP + H+ + nervonic acid + Pi  (cytosol)
   Genes: Slc27a3

4025. Transport of 15-Tetracosenoate, Diffusion (No4)
   4.6296e-05 prot_Q91VE0 + pmet_MA-R11581 -> ADP + H+ + nervonic acid + Pi  (cytosol)
   Genes: Slc27a4

4026. Transport of 15-Tetracosenoate, Diffusion (No5)
   4.6296e-05 prot_Q4LDG0 + pmet_MA-R11581 -> ADP + H+ + nervonic acid + Pi  (cytosol)
   Genes: Slc27a5

4027. Transport of 15-Tetracosenoate, Diffusion (No6)
   4.6296e-05 prot_E9Q9W4 + pmet_MA-R11581 -> ADP + H+ + nervonic acid + Pi  (cytosol)
   Genes: Slc27a6

4028. MA-R09785
   nonadecylic acid [lysosome] -> nonadecylic acid [cytosol]

4029. (No1)
   ATP [cytosol] + H2O [cytosol] + nonadecylic acid [cytosol] + 5.2214e-06 prot_P41233 [cytosol] -> ADP [cytosol] + H+ [cytosol] + nonadecylic acid [extracellular] + Pi [cytosol]
   Genes: Abca1

4030. (arm)
   nonadecylic acid -> pmet_MA-R00278  (extracellular)
   Genes: Cd36 or Fabp1 or Fabp12 or Fabp2 or Fabp3 or Fabp4 or Fabp5 or Fabp6 or Fabp7 or Fabp9 or Slc27a1 or Slc27a3 or Slc27a4 or Slc27a6

4031. (No1)
   4.6296e-05 prot_Q08857 [cytosol] + pmet_MA-R00278 [extracellular] -> nonadecylic acid [cytosol]
   Genes: Cd36

4032. (No2)
   4.6296e-05 prot_P12710 [cytosol] + pmet_MA-R00278 [extracellular] -> nonadecylic acid [cytosol]
   Genes: Fabp1

4033. (No3)
   4.6296e-05 prot_Q9DAK4 [cytosol] + pmet_MA-R00278 [extracellular] -> nonadecylic acid [cytosol]
   Genes: Fabp12

4034. (No4)
   4.6296e-05 prot_P55050 [cytosol] + pmet_MA-R00278 [extracellular] -> nonadecylic acid [cytosol]
   Genes: Fabp2

4035. (No5)
   4.6296e-05 prot_P11404 [cytosol] + pmet_MA-R00278 [extracellular] -> nonadecylic acid [cytosol]
   Genes: Fabp3

4036. (No6)
   4.6296e-05 prot_P04117 [cytosol] + pmet_MA-R00278 [extracellular] -> nonadecylic acid [cytosol]
   Genes: Fabp4

4037. (No7)
   4.6296e-05 prot_Q05816 [cytosol] + pmet_MA-R00278 [extracellular] -> nonadecylic acid [cytosol]
   Genes: Fabp5

4038. (No8)
   4.6296e-05 prot_P51162 [cytosol] + pmet_MA-R00278 [extracellular] -> nonadecylic acid [cytosol]
   Genes: Fabp6

4039. (No9)
   4.6296e-05 prot_P51880 [cytosol] + pmet_MA-R00278 [extracellular] -> nonadecylic acid [cytosol]
   Genes: Fabp7

4040. (No10)
   4.6296e-05 prot_O08716 [cytosol] + pmet_MA-R00278 [extracellular] -> nonadecylic acid [cytosol]
   Genes: Fabp9

4041. (No11)
   4.6296e-05 prot_Q60714 [cytosol] + pmet_MA-R00278 [extracellular] -> nonadecylic acid [cytosol]
   Genes: Slc27a1

4042. (No12)
   4.6296e-05 prot_O88561 [cytosol] + pmet_MA-R00278 [extracellular] -> nonadecylic acid [cytosol]
   Genes: Slc27a3

4043. (No13)
   4.6296e-05 prot_Q91VE0 [cytosol] + pmet_MA-R00278 [extracellular] -> nonadecylic acid [cytosol]
   Genes: Slc27a4

4044. (No14)
   4.6296e-05 prot_E9Q9W4 [cytosol] + pmet_MA-R00278 [extracellular] -> nonadecylic acid [cytosol]
   Genes: Slc27a6

4045. MA-R09786
   oleate [lysosome] -> oleate [cytosol]

4046. MA-R09787
   omega-3-arachidonic acid [lysosome] -> omega-3-arachidonic acid [cytosol]

4047. (No1)
   ATP [cytosol] + H2O [cytosol] + omega-3-arachidonic acid [cytosol] + 5.2214e-06 prot_P41233 [cytosol] -> ADP [cytosol] + H+ [cytosol] + omega-3-arachidonic acid [extracellular] + Pi [cytosol]
   Genes: Abca1

4048. (arm)
   omega-3-arachidonic acid -> pmet_MA-R00356  (extracellular)
   Genes: Cd36 or Fabp1 or Fabp12 or Fabp2 or Fabp3 or Fabp4 or Fabp5 or Fabp6 or Fabp7 or Fabp9 or Slc27a1 or Slc27a3 or Slc27a4 or Slc27a6

4049. (No1)
   4.6296e-05 prot_Q08857 [cytosol] + pmet_MA-R00356 [extracellular] -> omega-3-arachidonic acid [cytosol]
   Genes: Cd36

4050. (No2)
   4.6296e-05 prot_P12710 [cytosol] + pmet_MA-R00356 [extracellular] -> omega-3-arachidonic acid [cytosol]
   Genes: Fabp1

4051. (No3)
   4.6296e-05 prot_Q9DAK4 [cytosol] + pmet_MA-R00356 [extracellular] -> omega-3-arachidonic acid [cytosol]
   Genes: Fabp12

4052. (No4)
   4.6296e-05 prot_P55050 [cytosol] + pmet_MA-R00356 [extracellular] -> omega-3-arachidonic acid [cytosol]
   Genes: Fabp2

4053. (No5)
   4.6296e-05 prot_P11404 [cytosol] + pmet_MA-R00356 [extracellular] -> omega-3-arachidonic acid [cytosol]
   Genes: Fabp3

4054. (No6)
   4.6296e-05 prot_P04117 [cytosol] + pmet_MA-R00356 [extracellular] -> omega-3-arachidonic acid [cytosol]
   Genes: Fabp4

4055. (No7)
   4.6296e-05 prot_Q05816 [cytosol] + pmet_MA-R00356 [extracellular] -> omega-3-arachidonic acid [cytosol]
   Genes: Fabp5

4056. (No8)
   4.6296e-05 prot_P51162 [cytosol] + pmet_MA-R00356 [extracellular] -> omega-3-arachidonic acid [cytosol]
   Genes: Fabp6

4057. (No9)
   4.6296e-05 prot_P51880 [cytosol] + pmet_MA-R00356 [extracellular] -> omega-3-arachidonic acid [cytosol]
   Genes: Fabp7

4058. (No10)
   4.6296e-05 prot_O08716 [cytosol] + pmet_MA-R00356 [extracellular] -> omega-3-arachidonic acid [cytosol]
   Genes: Fabp9

4059. (No11)
   4.6296e-05 prot_Q60714 [cytosol] + pmet_MA-R00356 [extracellular] -> omega-3-arachidonic acid [cytosol]
   Genes: Slc27a1

4060. (No12)
   4.6296e-05 prot_O88561 [cytosol] + pmet_MA-R00356 [extracellular] -> omega-3-arachidonic acid [cytosol]
   Genes: Slc27a3

4061. (No13)
   4.6296e-05 prot_Q91VE0 [cytosol] + pmet_MA-R00356 [extracellular] -> omega-3-arachidonic acid [cytosol]
   Genes: Slc27a4

4062. (No14)
   4.6296e-05 prot_E9Q9W4 [cytosol] + pmet_MA-R00356 [extracellular] -> omega-3-arachidonic acid [cytosol]
   Genes: Slc27a6

4063. MA-R09788
   palmitate [lysosome] -> palmitate [cytosol]

4064. MA-R09789
   palmitolate [lysosome] -> palmitolate [cytosol]

4065. MA-R09790
   pentadecylic acid [lysosome] -> pentadecylic acid [cytosol]

4066. (No1)
   ATP [cytosol] + H2O [cytosol] + pentadecylic acid [cytosol] + 5.2214e-06 prot_P41233 [cytosol] -> ADP [cytosol] + H+ [cytosol] + pentadecylic acid [extracellular] + Pi [cytosol]
   Genes: Abca1

4067. (arm)
   pentadecylic acid -> pmet_MA-R00212  (extracellular)
   Genes: Cd36 or Fabp1 or Fabp12 or Fabp2 or Fabp3 or Fabp4 or Fabp5 or Fabp6 or Fabp7 or Fabp9 or Slc27a1 or Slc27a3 or Slc27a4 or Slc27a6

4068. (No1)
   4.6296e-05 prot_Q08857 [cytosol] + pmet_MA-R00212 [extracellular] -> pentadecylic acid [cytosol]
   Genes: Cd36

4069. (No2)
   4.6296e-05 prot_P12710 [cytosol] + pmet_MA-R00212 [extracellular] -> pentadecylic acid [cytosol]
   Genes: Fabp1

4070. (No3)
   4.6296e-05 prot_Q9DAK4 [cytosol] + pmet_MA-R00212 [extracellular] -> pentadecylic acid [cytosol]
   Genes: Fabp12

4071. (No4)
   4.6296e-05 prot_P55050 [cytosol] + pmet_MA-R00212 [extracellular] -> pentadecylic acid [cytosol]
   Genes: Fabp2

4072. (No5)
   4.6296e-05 prot_P11404 [cytosol] + pmet_MA-R00212 [extracellular] -> pentadecylic acid [cytosol]
   Genes: Fabp3

4073. (No6)
   4.6296e-05 prot_P04117 [cytosol] + pmet_MA-R00212 [extracellular] -> pentadecylic acid [cytosol]
   Genes: Fabp4

4074. (No7)
   4.6296e-05 prot_Q05816 [cytosol] + pmet_MA-R00212 [extracellular] -> pentadecylic acid [cytosol]
   Genes: Fabp5

4075. (No8)
   4.6296e-05 prot_P51162 [cytosol] + pmet_MA-R00212 [extracellular] -> pentadecylic acid [cytosol]
   Genes: Fabp6

4076. (No9)
   4.6296e-05 prot_P51880 [cytosol] + pmet_MA-R00212 [extracellular] -> pentadecylic acid [cytosol]
   Genes: Fabp7

4077. (No10)
   4.6296e-05 prot_O08716 [cytosol] + pmet_MA-R00212 [extracellular] -> pentadecylic acid [cytosol]
   Genes: Fabp9

4078. (No11)
   4.6296e-05 prot_Q60714 [cytosol] + pmet_MA-R00212 [extracellular] -> pentadecylic acid [cytosol]
   Genes: Slc27a1

4079. (No12)
   4.6296e-05 prot_O88561 [cytosol] + pmet_MA-R00212 [extracellular] -> pentadecylic acid [cytosol]
   Genes: Slc27a3

4080. (No13)
   4.6296e-05 prot_Q91VE0 [cytosol] + pmet_MA-R00212 [extracellular] -> pentadecylic acid [cytosol]
   Genes: Slc27a4

4081. (No14)
   4.6296e-05 prot_E9Q9W4 [cytosol] + pmet_MA-R00212 [extracellular] -> pentadecylic acid [cytosol]
   Genes: Slc27a6

4082. MA-R09791
   physeteric acid [lysosome] -> physeteric acid [cytosol]

4083. (No1)
   ATP [cytosol] + H2O [cytosol] + physeteric acid [cytosol] + 5.2214e-06 prot_P41233 [cytosol] -> ADP [cytosol] + H+ [cytosol] + physeteric acid [extracellular] + Pi [cytosol]
   Genes: Abca1

4084. (arm)
   physeteric acid -> pmet_MA-R00208  (extracellular)
   Genes: Cd36 or Fabp1 or Fabp12 or Fabp2 or Fabp3 or Fabp4 or Fabp5 or Fabp6 or Fabp7 or Fabp9 or Slc27a1 or Slc27a3 or Slc27a4 or Slc27a6

4085. (No1)
   4.6296e-05 prot_Q08857 [cytosol] + pmet_MA-R00208 [extracellular] -> physeteric acid [cytosol]
   Genes: Cd36

4086. (No2)
   4.6296e-05 prot_P12710 [cytosol] + pmet_MA-R00208 [extracellular] -> physeteric acid [cytosol]
   Genes: Fabp1

4087. (No3)
   4.6296e-05 prot_Q9DAK4 [cytosol] + pmet_MA-R00208 [extracellular] -> physeteric acid [cytosol]
   Genes: Fabp12

4088. (No4)
   4.6296e-05 prot_P55050 [cytosol] + pmet_MA-R00208 [extracellular] -> physeteric acid [cytosol]
   Genes: Fabp2

4089. (No5)
   4.6296e-05 prot_P11404 [cytosol] + pmet_MA-R00208 [extracellular] -> physeteric acid [cytosol]
   Genes: Fabp3

4090. (No6)
   4.6296e-05 prot_P04117 [cytosol] + pmet_MA-R00208 [extracellular] -> physeteric acid [cytosol]
   Genes: Fabp4

4091. (No7)
   4.6296e-05 prot_Q05816 [cytosol] + pmet_MA-R00208 [extracellular] -> physeteric acid [cytosol]
   Genes: Fabp5

4092. (No8)
   4.6296e-05 prot_P51162 [cytosol] + pmet_MA-R00208 [extracellular] -> physeteric acid [cytosol]
   Genes: Fabp6

4093. (No9)
   4.6296e-05 prot_P51880 [cytosol] + pmet_MA-R00208 [extracellular] -> physeteric acid [cytosol]
   Genes: Fabp7

4094. (No10)
   4.6296e-05 prot_O08716 [cytosol] + pmet_MA-R00208 [extracellular] -> physeteric acid [cytosol]
   Genes: Fabp9

4095. (No11)
   4.6296e-05 prot_Q60714 [cytosol] + pmet_MA-R00208 [extracellular] -> physeteric acid [cytosol]
   Genes: Slc27a1

4096. (No12)
   4.6296e-05 prot_O88561 [cytosol] + pmet_MA-R00208 [extracellular] -> physeteric acid [cytosol]
   Genes: Slc27a3

4097. (No13)
   4.6296e-05 prot_Q91VE0 [cytosol] + pmet_MA-R00208 [extracellular] -> physeteric acid [cytosol]
   Genes: Slc27a4

4098. (No14)
   4.6296e-05 prot_E9Q9W4 [cytosol] + pmet_MA-R00208 [extracellular] -> physeteric acid [cytosol]
   Genes: Slc27a6

4099. MA-R09792
   stearate [lysosome] -> stearate [cytosol]

4100. (No1)
   ATP [cytosol] + H2O [cytosol] + stearate [cytosol] + 5.2214e-06 prot_P41233 [cytosol] -> ADP [cytosol] + H+ [cytosol] + Pi [cytosol] + stearate [extracellular]
   Genes: Abca1

4101. Uptake of Octadecanoate (N-C18:0)
   ATP [cytosol] + CoA [cytosol] + stearate [extracellular] -> AMP [cytosol] + PPi [cytosol] + stearoyl-CoA [cytosol]

4102. Fatty Acid Intracellular Transport, EC 2.4.99.7
   stearoyl-CoA [cytosol] -> stearoyl-CoA [peroxisome]

4103. Fatty Acid Intracellular Transport (reversible), EC 2.4.99.7
   stearoyl-CoA [peroxisome] -> stearoyl-CoA [cytosol]

4104. Transport of Stearoyl Coenzyme A from Cytosol to Peroxisomes (No1)
   ATP [cytosol] + H2O [cytosol] + stearoyl-CoA [cytosol] + 5.2214e-06 prot_P48410 [cytosol] -> ADP [cytosol] + H+ [cytosol] + Pi [cytosol] + stearoyl-CoA [peroxisome]
   Genes: Abcd1

4105. (arm)
   stearate -> pmet_MA-R00248  (extracellular)
   Genes: Cd36 or Fabp1 or Fabp12 or Fabp2 or Fabp3 or Fabp4 or Fabp5 or Fabp6 or Fabp7 or Fabp9 or Slc27a1 or Slc27a3 or Slc27a4 or Slc27a6

4106. (No1)
   4.6296e-05 prot_Q08857 [cytosol] + pmet_MA-R00248 [extracellular] -> stearate [cytosol]
   Genes: Cd36

4107. (No2)
   4.6296e-05 prot_P12710 [cytosol] + pmet_MA-R00248 [extracellular] -> stearate [cytosol]
   Genes: Fabp1

4108. (No3)
   4.6296e-05 prot_Q9DAK4 [cytosol] + pmet_MA-R00248 [extracellular] -> stearate [cytosol]
   Genes: Fabp12

4109. (No4)
   4.6296e-05 prot_P55050 [cytosol] + pmet_MA-R00248 [extracellular] -> stearate [cytosol]
   Genes: Fabp2

4110. (No5)
   4.6296e-05 prot_P11404 [cytosol] + pmet_MA-R00248 [extracellular] -> stearate [cytosol]
   Genes: Fabp3

4111. (No6)
   4.6296e-05 prot_P04117 [cytosol] + pmet_MA-R00248 [extracellular] -> stearate [cytosol]
   Genes: Fabp4

4112. (No7)
   4.6296e-05 prot_Q05816 [cytosol] + pmet_MA-R00248 [extracellular] -> stearate [cytosol]
   Genes: Fabp5

4113. (No8)
   4.6296e-05 prot_P51162 [cytosol] + pmet_MA-R00248 [extracellular] -> stearate [cytosol]
   Genes: Fabp6

4114. (No9)
   4.6296e-05 prot_P51880 [cytosol] + pmet_MA-R00248 [extracellular] -> stearate [cytosol]
   Genes: Fabp7

4115. (No10)
   4.6296e-05 prot_O08716 [cytosol] + pmet_MA-R00248 [extracellular] -> stearate [cytosol]
   Genes: Fabp9

4116. (No11)
   4.6296e-05 prot_Q60714 [cytosol] + pmet_MA-R00248 [extracellular] -> stearate [cytosol]
   Genes: Slc27a1

4117. (No12)
   4.6296e-05 prot_O88561 [cytosol] + pmet_MA-R00248 [extracellular] -> stearate [cytosol]
   Genes: Slc27a3

4118. (No13)
   4.6296e-05 prot_Q91VE0 [cytosol] + pmet_MA-R00248 [extracellular] -> stearate [cytosol]
   Genes: Slc27a4

4119. (No14)
   4.6296e-05 prot_E9Q9W4 [cytosol] + pmet_MA-R00248 [extracellular] -> stearate [cytosol]
   Genes: Slc27a6

4120. (arm)
   Na+ + stearate -> pmet_MA-R08941  (extracellular)
   Genes: Slc27a1 or Slc27a3 or Slc27a4 or Slc27a6